One subsystem of AGORA2 Moraxella bovoculi 237, a genome-scale metabolic model of Moraxella bovoculi 237, version 2.01: 11 reactions and 10 genes.
Reactions are grouped by the subsystem they have in other AGORA2 strains.

1. adenylsuccinate lyase, EC 4.3.2.2
   N6-(1,2-Dicarboxyethyl)-AMP ⇌ AMP + Fumarate  (cytoplasm)
   Genes: MBO_RS00985

2. adenylosuccinate lyase, EC 4.3.2.2
   (S)-2-[5-Amino-1-(5-phospho-D-ribosyl)imidazole-4-carboxamido]succinate ⇌ 5-Amino-1-(5-Phospho-D-ribosyl)imidazole-4-carboxamide + Fumarate  (cytoplasm)
   Genes: MBO_RS00985

3. Phosphoribosylaminoimidazolecarboxamide Formyltransferase, EC 2.1.2.3
   10-Formyltetrahydrofolate + 5-Amino-1-(5-Phospho-D-ribosyl)imidazole-4-carboxamide ⇌ 5-Formamido-1-(5-phospho-D-ribosyl)imidazole-4-carboxamide + 5,6,7,8-Tetrahydrofolate  (cytoplasm)
   Genes: MBO_RS06770 and MBO_RS06770

4. IMP Cyclohydrolase, EC 2.1.2.3, 3.5.4.10
   Water + IMP ⇌ 5-Formamido-1-(5-phospho-D-ribosyl)imidazole-4-carboxamide  (cytoplasm)
   Genes: MBO_RS06770 and MBO_RS06770

5. Glutamine Phosphoribosyldiphosphate Amidotransferase, EC 2.4.2.14
   L-glutamine + Water + 5-Phospho-alpha-D-ribose 1-diphosphate → L-glutamate + Diphosphate + 5-Phospho-beta-D-ribosylamine  (cytoplasm)
   Genes: MBO_RS01435

6. phosphoribosylglycinamide synthetase, EC 6.3.4.13
   ATP + Glycine + 5-Phospho-beta-D-ribosylamine → ADP + N1-(5-Phospho-D-ribosyl)glycinamide + proton + hydrogenphosphate  (cytoplasm)
   Genes: MBO_RS02285

7. phosphoribosylglycinamide formyltransferase, irreversible, EC 2.1.2.2
   10-Formyltetrahydrofolate + N1-(5-Phospho-D-ribosyl)glycinamide → N2-Formyl-N1-(5-phospho-D-ribosyl)glycinamide + proton + 5,6,7,8-Tetrahydrofolate  (cytoplasm)
   Genes: MBO_RS07225

8. Phosphoribosylformylglycinamidine Synthase, EC 6.3.5.3
   ATP + N2-Formyl-N1-(5-phospho-D-ribosyl)glycinamide + L-glutamine + Water → ADP + 2-(Formamido)-N1-(5-phospho-D-ribosyl)acetamidine + L-glutamate + proton + hydrogenphosphate  (cytoplasm)
   Genes: unknown gene and MBO_RS09545 and MBO_RS09545

9. phosphoribosylaminoimidazole synthase, EC 6.3.3.1
   ATP + 2-(Formamido)-N1-(5-phospho-D-ribosyl)acetamidine → ADP + 5-amino-1-(5-phospho-D-ribosyl)imidazole + 2 proton + hydrogenphosphate  (cytoplasm)
   Genes: MBO_RS07220

10. Phosphoribosylaminoimidazole carboxylase, EC 4.1.1.21
   5-amino-1-(5-phospho-D-ribosyl)imidazole + ATP + Bicarbonate → 5-amino-1-(5-phospho-D-ribosyl)imidazole-4-carboxylate + ADP + proton + hydrogenphosphate  (cytoplasm)
   Genes: MBO_RS04460 and MBO_RS04465

11. phosphoribosylaminoimidazolesuccinocarboxamide synthase, EC 6.3.2.6
   5-amino-1-(5-phospho-D-ribosyl)imidazole-4-carboxylate + L-aspartate + ATP → (S)-2-[5-Amino-1-(5-phospho-D-ribosyl)imidazole-4-carboxamido]succinate + ADP + proton + hydrogenphosphate  (cytoplasm)
   Genes: MBO_RS09195

Genes: MBO_RS00985, MBO_RS06770, MBO_RS04460, MBO_RS04465, MBO_RS07225, MBO_RS01435, MBO_RS02285, MBO_RS07220, MBO_RS09195, MBO_RS09545

Subsystem: Purine synthesis